L-lysine biosynthesis V in Roseburia inulinivorans DSM 16841
Subsystem of Generated by homology with MetaCyc database (JunGeng/Microbiota-D3), a genome-scale metabolic model of Roseburia inulinivorans DSM 16841. It holds 3 reactions and 3 genes.

reaction | equation | compartment | EC | gene rule | PMID
[LysW]-L-L-2-aminoadipate 6-kinase;[LysW]-L-2aminoadipate 6-kinase;[LysW]-L-2-aminoadipate 6-kinase | ATP + C-terminal-L-glutamyl-gamma-L-alpha-aminoadipate(3-) → ADP + C-terminal-L-glutamyl-gamma-L-alpha-aminoadipate 6-phosphate(4-) | system | - | argB [WP_009860925.1] | -
[LysW]-L-2-aminoadipate 6-phosphate reductase | C-terminal-L-glutamyl-gamma-L-alpha-aminoadipate 6-phosphate(4-) + NADPH + H+ → C-terminal-L-glutamyl-gamma-L-alpha-aminoadipate semialdehyde(2-) + NADP+ + phosphate | system | - | argC [WP_007890416.1] | -
2-aminoadipatee:2-oxoglutarate aminotransferase;2-aminoadipate-2-oxoglutarate aminotransferase;L-2-aminoadipate aminotransferase;alpha-aminoadipate aminotransferase | 2-oxoglutarate + L-2-aminoadipate ⇌ 2-oxoadipate + L-glutamate | system | 2.6.1.39 | pdxR [WP_007889430.1] | -